A KEGG organism pathway
Organism: Bacillus velezensis TrigoCor1448 (Prokaryotes > Bacteria > Bacilli > Bacillus)
The steps and any description are KEGG's general ones. This genome's genes are matched to them by orthology.

[Genes]
* AJ82_00350: transcription-repair coupling factor [K03723; EC 5.6.2.4]
* AJ82_18260: excinuclease ABC subunit A [K03701]
* AJ82_18265: excinuclease ABC subunit B [K03702]
* AJ82_14430: excinuclease ABC subunit C [K03703]
* AJ82_03915: ATP-dependent DNA helicase PcrA [K03657; EC 5.6.2.4]
* AJ82_06650: ATP-dependent DNA helicase Rep [K03657; EC 5.6.2.4]
* AJ82_17315: helicase [K03657; EC 5.6.2.4]
* AJ82_14770: DNA polymerase I [K02335; EC 2.7.7.7]
* ligA (AJ82_03920): NAD-dependent DNA ligase LigA [K01972; EC 6.5.1.2]

This pathway is Nucleotide excision repair - Bacillus velezensis TrigoCor1448.
KEGG pathway bamt03420
Class: Genetic Information Processing > Replication and repair
